Path2Models BMID000000141253: Selenocompound metabolism
Organism: Sodalis glossinidius (strain morsitans)
10 reactions and 8 genes.
The model assigns no subsystems; reactions are grouped by the KEGG pathway of their KEGG reaction, so a group may be only a fragment of its pathway. Arrows are two-way because the pipeline did not curate directions.

1. Hydrogen selenide:NADP+ oxidoreductase, EC 1.8.1.2, 1.8.1.9
   2 H(+) + 3 H2O + 3 NADP(+) + hydrogen selenide ⇌ 5 H(+) + selenous acid + 3 NADPH  (intracellular)
   Genes: SG1106

2. L-selenocysteine selenide-lyase (L-alanine-forming), EC 4.4.1.16
   H(+) + L-alanine zwitterion + an oxidized electron acceptor + hydrogen selenide ⇌ AH2 + L-selenocysteine zwitterion  (intracellular)
   Genes: SG1435

3. O-phosphorylhomoserine:selenocysteine Se-(3-amino-3-carboxypropyl)transferase, EC 2.5.1.-, 2.5.1.48
   H(+) + O-phosphonato-L-homoserine(2-) + L-selenocysteine zwitterion ⇌ H(+) + L-selenocystathionine + phosphate  (intracellular)
   Genes: SG2163

4. O4-succinyl-L-homoserine:L-selenocysteine Se-(3-amino-3-carboxypropyl)transferase, EC 2.5.1.48
   H(+) + L-selenocystathionine + succinate(2-) ⇌ L-selenocysteine zwitterion + O-succinyl-L-homoserinate(1-)  (intracellular)
   Genes: SG2163

5. Selenocystathionine L-homocysteine-lyase (deaminating), EC 4.4.1.8
   2 H(+) + NH4(+) + pyruvate + selenohomocysteine ⇌ 2 H(+) + L-selenocystathionine + H2O  (intracellular)
   Genes: SG0280

6. ATP:selenate adenylyltransferase, EC 2.7.7.4
   2 H(+) + selenic acid + ATP ⇌ 2 H(+) + diphosphate(3-) + adenosine 5'-phosphoselenate  (intracellular)
   Genes: SG0521 or SG0522

7. Selenomethionine:tRNAMet ligase (AMP-forming), EC 6.1.1.10
   diphosphate(3-) + AMP + Sem-tRNA(Met) ⇌ L-selenomethionine + ATP + tRNA(Met)  (intracellular)
   Genes: SG0970

8. 5-methyltetrahydropteroyltri-L-glutamate:L-selenohomocysteine Se-methyltransferase, EC 2.1.1.13, 2.1.1.14
   5 H(+) + L-selenomethionine + tetrahydropteroyltri-L-glutamate(4-) ⇌ 5 H(+) + selenohomocysteine + 5-methyltetrahydropteroyltri-L-glutamate(4-)  (intracellular)
   Genes: SG0092

9. Se-methyl-L-selenocysteine methaneselenol-lyase (deaminating; pyruvate-forming), EC 4.4.1.16
   H2O + Se-methyl-L-selenocysteine zwitterion ⇌ NH4(+) + pyruvate + methylselenol  (intracellular)
   Genes: SG1435

10. methaneselenol:NADP+ oxidoreductase, EC 1.8.1.9
   2 H2O + 2 NADP(+) + methylselenol ⇌ 2 H(+) + Methylselenic acid + 2 NADPH  (intracellular)
   Genes: SG1106

Genes: SG1106, SG0970, SG2163, SG1435, SG0521, SG0522, SG0280, SG0092